# De Novo Triacylglycerol Biosynthesis TG(8:0/19:0/16:0) (SMP0158593)

Organism: Bos taurus
Category: Metabolite Pathway / Metabolic
Propagated by homology from SMP0026737

## Description
A triglyceride (TG, triacylglycerol, TAG, or triacylglyceride) is an ester derived from glycerol and three fatty acids. Triglycerides are the main constituents of body fat in humans and other animals, as well as vegetable fat. They are also present in the blood to enable the bidirectional transference of adipose fat and blood glucose from the liver, and are a major component of human skin oils. (Wikipedia) De novo biosynthesis of triglycerides is also known as the phosphatidic acid pathway, and it is mainly associated with the liver and adipose tissue. All membrane-localized enzymes are coloured dark green in the image. First, dihydroxyacetone phosphate (or glycerone phosphate) from glycolysis is used by the cytosolic enzyme glycerol-3-phosphate dehydrogenase [NAD(+)] to synthesize sn-glycerol 3-phosphate. Second, the mitochondrial outer membrane enzyme glycerol-3-phosphate acyltransferase esterifies an acyl-group to the sn-1 position of sn-glycerol 3-phosphate to form 1-acyl-sn-glycerol 3-phosphate (lysophosphatidic acid or LPA). The next three steps are localized to the endoplasmic reticulum membrane. The enzyme 1-acyl-sn-glycerol-3-phosphate acyltransferase converts LPA into phosphatidic acid (1,2-diacyl-sn-glycerol 3-phosphate) by esterifying an acyl-group to the sn-2 position of the glycerol backbone. Next, magnesium-dependent phosphatidate phosphatase catalyzes the conversion of phosphatidic acid into diacylglycerol. Last, the enzyme diacylglycerol O-acyltransferase synthesizes triacylglycerol from diacylglycerol and a fatty acyl-CoA.

## Proteins
Glycerol-3-phosphate dehydrogenase [NAD(+)], cytoplasmic (GPD1, Q5EA88); Glycerol-3-phosphate dehydrogenase [NAD(+)], cytoplasmic (GPD1, Q2HJE6); Glycerol-3-phosphate acyltransferase; 1-acyl-sn-glycerol-3-phosphate acyltransferase

## Genes in the diagram
GPAM, AGPAT1, LPIN1, DGAT1

## Metabolites
Coenzyme A; DG(8:0/19:0/0:0); Dihydroxyacetone phosphate; Glycerol 3-phosphate; Hydrogen Ion; LysoPA(8:0/0:0); NAD; NADH; Nonadecanoyl-CoA; Octanoyl-CoA; PA(8:0/19:0); Phosphate; TG(8:0/19:0/16:0); Water

## Reactions among these elements
1. Dihydroxyacetone phosphate + NADH => Glycerol 3-phosphate + NAD; catalysed by Glycerol-3-phosphate dehydrogenase [NAD(+)], cytoplasmic (GPD1)
2. Octanoyl-CoA + Glycerol 3-phosphate => Coenzyme A + LysoPA(8:0/0:0); catalysed by Glycerol-3-phosphate acyltransferase (GNPAT)
3. LysoPA(8:0/0:0) + Nonadecanoyl-CoA => Coenzyme A + PA(8:0/19:0); catalysed by 1-Acyl-sn-glycerol-3-phosphate acyltransferase (AGPAT1)
4. PA(8:0/19:0) + Water => DG(8:0/19:0/0:0) + Phosphate; catalysed by Phosphatidate phosphatase

## References
PMID 16305752, PMID 16276094, PMID 11860120, PMID 19393038, PMID 11827942, PMID 12077321